LF_bin_17_pep (JianfengLiu1/Biohydrogen_GEMs_iMeta): Murein Biosynthesis
Organism: an organism or community that the file does not name
10 reactions and 6 genes.
The model file names no subsystems; reactions are grouped by the subsystem or pathway that their identifiers have in BiGG, VMH, KEGG or MetaCyc, so a group may be only a fragment of its pathway.

1. Murein D,D-carboxypeptidase (murein5p3p) (periplasm) (MDDCP5pp), EC 3.4.16.4
   H2O + Two linked disacharide pentapeptide and tripeptide murein units (uncrosslinked, middle of chain) -> D-Alanine + Two linked disacharide tetrapeptide and tripeptide murein units (uncrosslinked, middle of chain)  (periplasm)
   Genes: LF_bin_17_GM001705

2. Murein polymerizing transglycosylase (MPTG)
   2 Undecaprenyl-diphospho-N-acetylmuramoyl-(N-acetylglucosamine)-L-ala-D-glu-meso-2,6-diaminopimeloyl-D-ala-D-ala [cytosol] -> 2 H+ [cytosol] + Two linked disacharide pentapeptide murein units (uncrosslinked, middle of chain) [periplasm] + 2 Undecaprenyl diphosphate [cytosol]
   Genes: LF_bin_17_GM000542 or LF_bin_17_GM001371 or (LF_bin_17_GM000424 and LF_bin_17_GM001376) or (LF_bin_17_GM000542 and LF_bin_17_GM001376)

3. Murein crosslinking transpeptidase 1A:(A2pm->D-ala) (periplasm) (MCTP1App)
   Two linked disacharide pentapeptide murein units (uncrosslinked, middle of chain) -> D-Alanine + Two disacharide linked murein units, pentapeptide crosslinked tetrapeptide (A2pm->D-ala) (middle of chain)  (periplasm)
   Genes: LF_bin_17_GM000143

4. Murein D,D-carboxypeptidase (murein5px4p) (periplasm) (MDDCP1pp), EC 3.4.16.4
   H2O + Two disacharide linked murein units, pentapeptide crosslinked tetrapeptide (A2pm->D-ala) (middle of chain) -> D-Alanine + Two disacharide linked murein units, tetrapeptide corsslinked tetrapeptide (A2pm->D-ala) (middle of chain)  (periplasm)
   Genes: LF_bin_17_GM001705

5. Murein crosslinking transpeptidase 1B:(A2pm->A2pm) (periplasm) (MCTP1Bpp)
   Two linked disacharide pentapeptide murein units (uncrosslinked, middle of chain) -> D-Alanyl-D-alanine + Two disacharide linked murein units, pentapeptide corsslinked tripeptide (A2pm->A2pm) (middle of chain)  (periplasm)
   Genes: LF_bin_17_GM000143

6. Murein D,D-carboxypeptidase (murein5p5p) (periplasm) (MDDCP3pp), EC 3.4.16.4
   H2O + Two linked disacharide pentapeptide murein units (uncrosslinked, middle of chain) -> D-Alanine + Two linked disacharide pentapeptide and tetrapeptide murein units (uncrosslinked, middle of chain)  (periplasm)
   Genes: LF_bin_17_GM001705

7. Murein D,D-carboxypeptidase (murein5p4p) (periplasm) (MDDCP4pp), EC 3.4.16.4
   H2O + Two linked disacharide pentapeptide and tetrapeptide murein units (uncrosslinked, middle of chain) -> D-Alanine + Two linked disacharide tetrapeptide murein units (uncrosslinked, middle of chain)  (periplasm)
   Genes: LF_bin_17_GM001705

8. Murein polymerizing transglycosylase 2 (three linked units) (MPTG2)
   Two linked disacharide pentapeptide murein units (uncrosslinked, middle of chain) [periplasm] + Undecaprenyl-diphospho-N-acetylmuramoyl-(N-acetylglucosamine)-L-ala-D-glu-meso-2,6-diaminopimeloyl-D-ala-D-ala [cytosol] -> H+ [cytosol] + Three linked disacharide pentapeptide murein units (uncrosslinked, middle of chain) [periplasm] + Undecaprenyl diphosphate [cytosol]
   Genes: LF_bin_17_GM000542 or (LF_bin_17_GM000424 and LF_bin_17_GM001376) or (LF_bin_17_GM000542 and LF_bin_17_GM001376)

9. Murein crosslinking transpeptidase 1A:(A2pm->D-ala) (periplasm) (MCTP2App)
   Three linked disacharide pentapeptide murein units (uncrosslinked, middle of chain) -> 2 D-Alanine + Three disacharide linked murein units (pentapeptide crosslinked tetrapeptide (A2pm->D-ala) tetrapeptide corsslinked tetrapeptide (A2pm->D-ala)) (middle of chain)  (periplasm)
   Genes: LF_bin_17_GM000143

10. Murein D,D-carboxypeptidase (murein5px4px4p) (periplasm) (MDDCP2pp), EC 3.4.16.4
   H2O + Three disacharide linked murein units (pentapeptide crosslinked tetrapeptide (A2pm->D-ala) tetrapeptide corsslinked tetrapeptide (A2pm->D-ala)) (middle of chain) -> D-Alanine + Three disacharide linked murein units (tetrapeptide crosslinked tetrapeptide (A2pm->D-ala) & tetrapeptide corsslinked tetrapeptide (A2pm->D-ala)) (middle of chain)  (periplasm)
   Genes: LF_bin_17_GM001705